NAD metabolism in Holdemania filiformis
Subsystem of Holdemania_filiformis_VPI_J1_31B_1_DSM_12042 (opencobra/cobratoolbox), a genome-scale metabolic model of Holdemania filiformis. It holds 11 reactions and 8 genes.

- NAD+ + L-aspartate(1-) => 2 H+ + NADH + Iminoaspartate in the cytosol. L-aspartate oxidase (EC 1.4.1.21), encoded by 545696.5.peg.1610.
- NADP+ + L-aspartate(1-) => 2 H+ + NADPH + Iminoaspartate in the cytosol. L-aspartate:nad[c]P+ oxidoreductase (deaminating), encoded by 545696.5.peg.1610.
- NAD+ + ATP => H+ + NADP+ + ADP in the cytosol. NAD kinase (EC 2.7.1.23), encoded by 545696.5.peg.2415.
- NAD+ + dTTP => H+ + NADP+ + dTDP in the cytosol. NAD kinase (dTTP) (EC 2.7.1.23), encoded by 545696.5.peg.2415.
- phosphate + N-Ribosylnicotinamide <=> H+ + Nicotinamide + alpha-D-Ribose 1-phosphate in the cytosol. purine-nucleoside phosphorylase (EC 2.4.2, 2.4.2.1), encoded by 545696.5.peg.2454 or 545696.5.peg.3433.
- H2O + Nicotinamide => Ammonium + Nicotinate in the cytosol. nicotinamidase (EC 3.5.1.19), encoded by 545696.5.peg.3046.
- H+ + 5-Phospho-alpha-D-ribose 1-diphosphate + Nicotinate => Diphosphate + Nicotinate D-ribonucleotide in the cytosol. NAPRTase (EC 2.4.2.11), encoded by 545696.5.peg.3045.
- H+ + ATP + Nicotinate D-ribonucleotide => Diphosphate + Deamino-NAD+ in the cytosol. nicotinate-nucleotide adenylyltransferase (EC 2.7.7.1, 2.7.7.18), encoded by 545696.5.peg.3005.
- ATP + Ammonium + Deamino-NAD+ => H+ + NAD+ + AMP + Diphosphate in the cytosol. NAD synthase (nh3) (EC 6.3.1.5, 6.3.5.1), encoded by 545696.5.peg.2605.
- H2O + ATP + L-glutamine + Deamino-NAD+ => H+ + L-glutamate(1-) + NAD+ + AMP + Diphosphate in the cytosol. NAD synthase (glutamine-hydrolysing) (EC 6.3.5.1), encoded by 545696.5.peg.2605.
- H+ + Nicotinate + alpha-D-Ribose 1-phosphate <=> phosphate + Nicotinate D-ribonucleoside in the cytosol. nucleotide phosphatase (EC 2.4.2.1), encoded by 545696.5.peg.2454 or 545696.5.peg.3433.